Gut microbiome atlas model msp_0307: Valine, leucine and isoleucine biosynthesis
Organism: Dorea longicatena 1 (metagenomic species pangenome msp_0307)
13 reactions.
The model file names no subsystems; reactions are grouped by the subsystem or pathway that their identifiers have in BiGG, VMH, KEGG or MetaCyc, so a group may be only a fragment of its pathway.

1. rxn00735, EC 1.1.1.85
   NADH + CO2 + 2-Oxobutyrate <=> NAD + D-erythro-3-Methylmalate  (cytosol)

2. rxn02751
   H2O + Citraconate <=> D-erythro-3-Methylmalate  (cytosol)

3. L-Valine:pyruvate aminotransferase, EC 2.6.1.66
   Pyruvate + L-Valine <=> L-Alanine + 3-Methyl-2-oxobutanoate  (cytosol)

4. 3-Carboxy-3-hydroxy-4-methylpentanoate 3-methyl-2-oxobutanoate-lyase, EC 2.3.3.13, 4.1.3.12
   H2O + Acetyl-CoA + 3-Methyl-2-oxobutanoate => CoA + H+ + 2-Isopropylmalate  (cytosol)

5. 2-Isopropylmalate hydro-lyase, EC 4.2.1.33
   2-Isopropylmalate <=> H2O + 2-Isopropylmaleate  (cytosol)

6. 3-Isopropylmalate hydro-lyase, EC 4.2.1.33
   3-Isopropylmalate <=> H2O + 2-Isopropylmaleate  (cytosol)

7. (R)-2-Methylmalate hydro-lyase, EC 4.2.1.35
   D-Citramalate <=> H2O + Citraconate  (cytosol)

8. 3-Isopropylmalate:NAD+ oxidoreductase, EC 1.1.1.85
   NAD + 3-Isopropylmalate <=> NADH + H+ + 2-isopropyl-3-oxosuccinate  (cytosol)

9. (R)-2,3-Dihydroxy-3-methylbutanoate:NADP+ oxidoreductase, EC 1.1.1.86
   NADPH + H+ + 2-Oxo-3-hydroxyisovalerate => NADP + 2,3-Dihydroxy-isovalerate  (cytosol)

10. 2-aceto-2-hydroxybutanoate synthase, EC 4.1.3.18
   Pyruvate + H+ + 2-Oxobutyrate => CO2 + 2-Aceto-2-hydroxybutanoate  (cytosol)

11. (S)-2-Aceto-2-hydroxybutanoate:NADP+ oxidoreductase (isomerizing), EC 1.1.1.86, 5.4.99.3
   2-Aceto-2-hydroxybutanoate <=> (R)-3-Hydroxy-3-methyl-2-oxopentanoate  (cytosol)

12. (R)-2,3-Dihydroxy-3-methylpentanoate:NADP+ oxidoreductase, EC 1.1.1.86
   NADPH + H+ + (R)-3-Hydroxy-3-methyl-2-oxopentanoate => NADP + 2,3-Dihydroxy-3-methylvalerate  (cytosol)

13. (R)-2,3-Dihydroxy-3-methylpentanoate hydro-lyase, EC 4.2.1.9
   2,3-Dihydroxy-3-methylvalerate => H2O + 3MOP  (cytosol)